AGORA2 Blautia nov ERR1022426: Nucleotide salvage pathway
Organism: Blautia nov ERR1022426
4 reactions and 3 genes.

1. Adenine Phosphoribosyltransferase (ADPT), EC 2.4.2.7, 2.4.2.8
   Adenine + 5-Phospho-alpha-D-ribose 1-diphosphate → AMP + Diphosphate  (cytosol)
   Genes: ERR1022426.contigs.RAST.CDS.3086
   Rhea 16612; KEGG R00190; MetaNetX MNXR95482

2. Guanine Phosphoribosyltransferase (GUAPRT), EC 2.4.2.22, 2.4.2.7, 2.4.2.8
   Guanine + 5-Phospho-alpha-D-ribose 1-diphosphate → GMP + Diphosphate  (cytosol)
   Genes: ERR1022426.contigs.RAST.CDS.1968
   Rhea 25427; KEGG R01229; MetaNetX MNXR100409

3. Hypoxanthine Phosphoribosyltransferase (Hypoxanthine) (HXPRT), EC 2.4.2.8
   Hypoxanthine + 5-Phospho-alpha-D-ribose 1-diphosphate → IMP + Diphosphate  (cytosol)
   Genes: ERR1022426.contigs.RAST.CDS.1968
   Rhea 17976; KEGG R01132; MetaNetX MNXR100752

4. uracil phosphoribosyltransferase (UPPRT), EC 2.4.2.9
   5-Phospho-alpha-D-ribose 1-diphosphate + uracil → Diphosphate + UMP  (cytosol)
   Genes: unknown gene and ERR1022426.contigs.RAST.CDS.426
   KEGG R00966; MetaNetX MNXR105142

Genes: ERR1022426.contigs.RAST.CDS.3086, ERR1022426.contigs.RAST.CDS.1968, ERR1022426.contigs.RAST.CDS.426